One subsystem of Lactobacillus casei 5b (Tjmoutinho/Lactobacillus), a genome-scale metabolic model of Lacticaseibacillus casei 5b: 8 reactions and 11 genes.
The model file names no subsystems; reactions are grouped by the subsystem or pathway that their identifiers have in BiGG, VMH, KEGG or MetaCyc, so a group may be only a fragment of its pathway.

- Pyruvate + D-methylmalonyl-CoA ⇌ Oxaloacetate + Propionyl-CoA in the cytosol. (S)-2-Methyl-3-oxopropanoyl-CoA:pyruvate carboxyltransferase (EC 2.1.3.1), encoded by 1378069_._5_._peg_._1054.
- Pyruvate + Malonyl-CoA ⇌ Acetyl-CoA + Oxaloacetate in the cytosol. Malonyl-CoA:pyruvate carboxytransferase (EC 2.1.3.1), encoded by 1378069_._5_._peg_._1054.
- CoA + 2-Oxobutyrate ⇌ Formate + Propionyl-CoA in the cytosol. propanoyl-CoA:formate C-propanoyltransferase (EC 2.3.1.-, 2.3.1.54), encoded by 1378069_._5_._peg_._1007.
- Phosphate + Propionyl-CoA ⇌ CoA + Propionyl phosphate in the cytosol. propanoyl-CoA:phosphate propanoyltransferase (EC 2.3.1.-, 2.3.1.222, 2.3.1.8), encoded by 1378069_._5_._peg_._2474.
- ATP + Propionate ⇌ ADP + Propionyl phosphate in the cytosol. ATP:propanoate phosphotransferase (EC 2.7.2.1, 2.7.2.15), encoded by 1378069_._5_._peg_._2316 or 1378069_._5_._peg_._2919.
- NADP + CoA + 3-Oxopropanoate ⇌ NADPH + H+ + Malonyl-CoA in the cytosol. 3-oxopropanoate:NADP+ oxidoreductase (CoA-malonylating) (EC 1.2.1.-, 1.2.1.18, 1.2.1.75), encoded by 1378069_._5_._peg_._1654.
- H2O + D-methylmalonyl-CoA ⇌ CoA + H+ + Methylmalonate in the cytosol. (S)-Methylmalonyl-CoA hydrolase (EC 3.1.2.17), encoded by 1378069_._5_._peg_._1728.
- NAD + 2-Hydroxybutyrate ⇌ NADH + H+ + 2-Oxobutyrate in the cytosol. 2-Hydroxybutyrate:NAD+ oxidoreductase (EC 1.1.1.27), encoded by 1378069_._5_._peg_._18 or 1378069_._5_._peg_._1979 or 1378069_._5_._peg_._600 or 1378069_._5_._peg_._912.

Genes: 1378069_._5_._peg_._1054, 1378069_._5_._peg_._1007, 1378069_._5_._peg_._1654, 1378069_._5_._peg_._2474, 1378069_._5_._peg_._2316, 1378069_._5_._peg_._2919, 1378069_._5_._peg_._1728, 1378069_._5_._peg_._18, 1378069_._5_._peg_._1979, 1378069_._5_._peg_._600, 1378069_._5_._peg_._912

Subsystem: Propanoate metabolism